blankName (saracardoso/Metabolic_Models): Fatty acid oxidation (part 2 of 3)
Organism: Homo sapiens
455 reactions and 65 genes.

- (S)-3-hydroxytetradecanoyl-CoA [mitochondria] ⇌ (S)-3-hydroxytetradecanoyl-CoA [cytosol]. Transport of (S)-3-Hydroxytetradecanoyl Coenzyme A from Mitochondria into the Cytosol, encoded by DBI. PMID 20511713, 11859412, 16908521, 8001684.
- FAD + H2O + palmitoyl-CoA → FADH2 + 3-Hydroxyhexadecanoyl Coenzyme A in the mitochondria. Fatty Acid Beta Oxidation (C16->C16Oh), Mitochondrial, encoded by ACADVL and HADHA. PMID 9510849, 10657369.
- 3-Hydroxyhexadecanoyl Coenzyme A [mitochondria] ⇌ 3-Hydroxyhexadecanoyl Coenzyme A [cytosol]. Transport of 3-Hydroxyhexadecanoylcoa from Mitochondria into the Cytosol, encoded by DBI. PMID 20511713, 11859412, 16908521, 8001684.
- FAD + H2O + stearoyl-CoA → FADH2 + (S)-3-Hydroxyoctadecanoyl Coenzyme A in the mitochondria. Fatty Acid Beta Oxidation (C18->C18Oh), Mitochondrial, encoded by ACADVL and HADHA. PMID 11751554.
- (S)-3-Hydroxyoctadecanoyl Coenzyme A [mitochondria] ⇌ (S)-3-Hydroxyoctadecanoyl Coenzyme A [cytosol]. Transport of (S)-3-Hydroxyoctadecanoyl Coenzyme A from Mitochondria into the Cytosol, encoded by DBI. PMID 20511713, 11859412, 16908521, 8001684.
- CoA + dihomo-gamma-linolenoyl-CoA + FAD + H2O + NAD+ → acetyl-CoA + FADH2 + gamma-linolenoyl-CoA + H+ + NADH in the mitochondria. Beta Oxidation of Fatty Acid (EC 4.2.1.74), encoded by ACADM or ACADS.
- 5 CoA + gamma-linolenoyl-CoA + 5 H2O + 5 NAD+ + 2 O2 → 5 acetyl-CoA + 5 H+ + 2 H2O2 + 5 NADH + octanoyl-CoA in the mitochondria. Beta Oxidation of Fatty Acid (EC 4.2.1.74), encoded by ACADM or ACADS.
- CoA + FAD + gamma-linolenoyl-CoA + H2O + NAD+ → acetyl-CoA + FADH2 + H+ + NADH + 4,7,10-Hexadecatrienoyl Coenzyme A in the mitochondria. Fatty Acid Beta Oxidation (C18:3->C16:3), Mitochondrial, encoded by ACADVL and HADHA and HADHB. PMID 20195903, 20490924, 17143551.
- FAD + 4,7,10-Hexadecatrienoyl Coenzyme A → FADH2 + 2,4,7,10-Hexadecatetraenoyl Coenzyme A in the mitochondria. Fatty Acid Beta Oxidation (C16:3->C16:4), Mitochondrial, encoded by ACADVL. PMID 17374501.
- H+ + NADPH + 2,4,7,10-Hexadecatetraenoyl Coenzyme A → NADP+ + 3,7,10-Hexadecatrienoyl Coenzyme A in the mitochondria. Fatty Acid Beta Oxidation (C16:4->C16:3), Mitochondrial, encoded by DECR1. PMID 7818482.
- 3,7,10-Hexadecatrienoyl Coenzyme A → 2,7,10-Hexadecatrienoyl Coenzyme A in the mitochondria. Isomerization (C16:3), Mitochondrial, encoded by ECI1. PMID 15351645.
- CoA + H2O + NAD+ + 2,7,10-Hexadecatrienoyl Coenzyme A → acetyl-CoA + H+ + NADH + 5,8-Tetradecadienoyl Coenzyme A in the mitochondria. Fatty Acid Beta Oxidation (C16:3->C14:2), Mitochondrial, encoded by HADHA and HADHB. PMID 20195903, 20490924, 17143551.
- CoA + FAD + H2O + NAD+ + 5,8-Tetradecadienoyl Coenzyme A → acetyl-CoA + FADH2 + H+ + NADH + 3,6-Dodecadienoyl Coenzyme A in the mitochondria. Fatty Acid Beta Oxidation (C14:2->C12:2), Mitochondrial, encoded by ACADVL and HADHA and HADHB. PMID 20195903, 20490924, 17143551.
- 3,6-Dodecadienoyl Coenzyme A → 2,6-Dodecadienoyl Coenzyme A in the mitochondria. Isomerization (C12:2), Mitochondrial, encoded by ECI1. PMID 15351645.
- CoA + H2O + NAD+ + 2,6-Dodecadienoyl Coenzyme A → 4-cis-decenoyl-CoA + acetyl-CoA + H+ + NADH in the mitochondria. Fatty Acid Beta Oxidation (C12:2->C10:1), Mitochondrial, encoded by ECHS1 and HADH and ACAA2. PMID 20195903, 20490924, 17143551.
- 4-cis-decenoyl-CoA + O2 → 2-trans-4-cis-decadienoyl-CoA + H2O2 in the mitochondria. Acyl Coenzyme A Oxidase (EC 1.3.3.6), encoded by ACOX1. PMID 11356164, 7775433. Closed in the default model.
- 2-trans-4-cis-decadienoyl-CoA + H+ + NADPH → NADP+ + trans-3-decenoyl-CoA in the mitochondria. Reduction (C10:2->C10:1), Mitochondrial, encoded by DECR1. PMID 7818482.
- (8Z,11Z,14Z,17Z)-eicosatetraenoyl-CoA + CoA + FAD + H2O + NAD+ → (6Z,9Z,12Z,15Z)-octadecatetraenoyl-CoA + acetyl-CoA + FADH2 + H+ + NADH in the mitochondria. Beta Oxidation Fatty Acid (EC 4.2.1.74), encoded by ACADM or ACADS.
- (6Z,9Z,12Z,15Z)-octadecatetraenoyl-CoA + 5 CoA + FAD + 5 H2O + 5 NAD+ → 5 acetyl-CoA + FADH2 + 5 H+ + 5 NADH + octanoyl-CoA in the mitochondria. Beta Oxidation of Fatty Acid (EC 4.2.1.74), encoded by ACADM or ACADS.
- (6Z,9Z,12Z,15Z)-octadecatetraenoyl-CoA + CoA + FAD + H2O + NAD+ → acetyl-CoA + FADH2 + H+ + NADH + 4,7,10,13-Hexadecatetraenoyl Coenzyme A in the mitochondria. Fatty Acid Beta Oxidation (C18:4->C16:4), Mitochondrial, encoded by ACADVL and HADHA and HADHB. PMID 20195903, 20490924, 17143551.
- FAD + 4,7,10,13-Hexadecatetraenoyl Coenzyme A → FADH2 + 2,4,7,10,13-Hexadecapentaenoyl Coenzyme A in the mitochondria. Fatty Acid Beta Oxidation (C16:4->C16:5), Mitochondrial, encoded by ACADVL. PMID 17374501.
- H+ + NADPH + 2,4,7,10,13-Hexadecapentaenoyl Coenzyme A → NADP+ + 3,7,10,13-Hexadecatetraenoyl Coenzyme A in the mitochondria. Fatty Acid Beta Oxidation (C16:5->C16:4), Mitochondrial, encoded by DECR1. PMID 7818482.
- 3,7,10,13-Hexadecatetraenoyl Coenzyme A → 2,7,10,13-Hexadecatetraenoyl Coenzyme A in the mitochondria. Isomerization (C16:4), Mitochondrial, encoded by ECI1. PMID 15351645.
- CoA + H2O + NAD+ + 2,7,10,13-Hexadecatetraenoyl Coenzyme A → acetyl-CoA + H+ + NADH + 5,8,11-Tetradecatrienoyl Coenzyme A in the mitochondria. Fatty Acid Beta Oxidation (C16:4->C14:3), Mitochondrial, encoded by HADHA and HADHB. PMID 20195903, 20490924, 17143551.
- (7Z,10Z,13Z,16Z)-docosatetraenoyl-CoA + CoA + FAD + H2O + NAD+ → acetyl-CoA + arachidonyl-CoA + FADH2 + H+ + NADH in the mitochondria. Beta Oxidation of Long Chain Fatty Acid (EC 4.2.1.74), encoded by ACADM or ACADS.
- arachidonyl-CoA + 9 CoA + 5 FAD + 9 H2O + 9 NAD+ → 10 acetyl-CoA + 5 FADH2 + 9 H+ + 9 NADH in the mitochondria. Beta Oxidation of Long Chain Fatty Acid (EC 1.3.99.3), encoded by ACADM or ACADS. PMID 2565344, 3035565.
- (4Z,7Z,10Z,13Z,16Z)-docosapentaenoyl-CoA + CoA + H2O + NAD+ + O2 → (5Z,8Z,11Z,14Z,17Z)-eicosapentaenoyl-CoA + acetyl-CoA + H+ + H2O2 + NADH in the mitochondria. Beta Oxidation of Long Chain Fatty Acid (EC 4.2.1.74), encoded by ACADM or ACADS.
- (5Z,8Z,11Z,14Z,17Z)-eicosapentaenoyl-CoA + CoA + H2O + NAD+ → (6Z,9Z,12Z,15Z)-octadecatetraenoyl-CoA + acetyl-CoA + H+ + NADH in the mitochondria. Beta Oxidation of Fatty Acid (EC 4.2.1.74), encoded by ACADM or ACADS.
- (4Z,7Z,10Z,13Z,16Z,19Z)-docosahexaenoyl-CoA + CoA + H2O + NAD+ → (5Z,8Z,11Z,14Z,17Z)-eicosapentaenoyl-CoA + acetyl-CoA + H+ + NADH in the mitochondria. Beta Oxidation of Long Chain Fatty Acid (EC 4.2.1.74), encoded by ACADM or ACADS. PMID 2565344, 3035565.
- (15Z)-tetracosenoyl-CoA + 3 CoA + 3 H2O + 3 NAD+ + 3 O2 → 3 acetyl-CoA + 3 H+ + 3 H2O2 + 3 NADH + oleoyl-CoA in the peroxisome. Beta Oxidation of Long Chain Fatty Acid (EC 4.2.1.74), encoded by (ACAA1 and HSD17B4 and ACOX1) or (ACAA1 and EHHADH and ACOX1).
- 3-oxo-all-cis-6,9,12,15,18-tetracosapentaenoyl-CoA + CoA + 2 H+ ⇌ acetyl-CoA + (7Z,10Z,13Z,16Z)-docosatetraenoyl-CoA in the peroxisome. Acetyl Coenzyme A C-Acyltransferase (EC 2.3.1.16), encoded by ACAA1. PMID 11734209.
- CoA + H2O + NAD+ + O2 + (7Z,10Z,13Z,16Z)-docosatetraenoyl-CoA → acetyl-CoA + arachidonyl-CoA + H+ + H2O2 + NADH in the peroxisome. Beta Oxidation of Long Chain Fatty Acid (EC 4.2.1.74), encoded by (ACAA1 and HSD17B4 and ACOX1) or (ACAA1 and EHHADH and ACOX1).
- arachidonyl-CoA + L-carnitine → CoA + arachidonyl-carnitine in the peroxisome. Palmitoyl Coenzyme A:L-Carnitine O-Palmitoyltransferase (EC 2.3.1.21), encoded by CPT1A and CPT2. PMID 1735445, 1988962, 2355017, 6361812, 7892212.
- (9Z,12Z,15Z,18Z)-tetracosatetraenoyl-CoA + CoA + H2O + NAD+ + O2 → acetyl-CoA + H+ + H2O2 + NADH + (7Z,10Z,13Z,16Z)-docosatetraenoyl-CoA in the peroxisome. Beta Oxidation of Long Chain Fatty Acid (EC 4.2.1.74), encoded by (ACAA1 and HSD17B4 and ACOX1) or (ACAA1 and EHHADH and ACOX1).
- (9Z,12Z,15Z,18Z,21Z)-tetracosapentaenoyl-CoA + CoA + H2O + NAD+ + O2 → acetyl-CoA + H+ + H2O2 + NADH + (7Z,10Z,13Z,16Z,19Z)-docosapentaenoyl-CoA in the peroxisome. Beta Oxidation of Long Chain Fatty Acid (EC 4.2.1.74), encoded by (ACAA1 and HSD17B4 and ACOX1) or (ACAA1 and EHHADH and ACOX1).
- (6Z,9Z,12Z,15Z,18Z)-tetracosapentaenoyl-CoA + CoA + H2O + NAD+ + O2 → (4Z,7Z,10Z,13Z,16Z)-docosapentaenoyl-CoA + acetyl-CoA + H+ + H2O2 + NADH in the peroxisome. Beta Oxidation of Long Chain Fatty Acid (EC 4.2.1.74), encoded by (ACAA1 and HSD17B4 and ACOX1) or (ACAA1 and EHHADH and ACOX1).
- (4Z,7Z,10Z,13Z,16Z)-docosapentaenoyl-CoA + CoA + H2O + NAD+ + O2 → acetyl-CoA + H+ + H2O2 + NADH + (5Z,8Z,11Z,14Z,17Z)-eicosapentaenoyl-CoA in the peroxisome. Beta Oxidation of Long Chain Fatty Acid (EC 4.2.1.74), encoded by (ACAA1 and HSD17B4 and ACOX1) or (ACAA1 and EHHADH and ACOX1).
- CoA + H2O + NAD+ + (5Z,8Z,11Z,14Z,17Z)-eicosapentaenoyl-CoA → acetyl-CoA + H+ + NADH + (6Z,9Z,12Z,15Z)-octadecatetraenoyl-CoA in the peroxisome. Beta Oxidation of Long Chain Fatty Acid (EC 4.2.1.74), encoded by (ACAA1 and EHHADH and ACOX1) or (ACAA1 and HSD17B4 and ACOX1).
- 5 CoA + 5 H2O + 5 NAD+ + O2 + (6Z,9Z,12Z,15Z)-octadecatetraenoyl-CoA → 5 acetyl-CoA + 5 H+ + H2O2 + 5 NADH + octanoyl-CoA in the peroxisome. Beta Oxidation of Long Chain Fatty Acid (EC 4.2.1.74), encoded by (ACAA1 and HSD17B4 and ACOX1) or (ACAA1 and EHHADH and ACOX1).
- CoA + H2O + NAD+ + O2 + octanoyl-CoA → acetyl-CoA + H+ + H2O2 + hexanoyl-CoA + NADH in the peroxisome. Fatty Acid Beta Oxidation (C8->C6), Peroxisomal, encoded by ACAA1 and EHHADH and HSD17B4 and ACOX1. PMID 11411544.
- CoA + H2O + hexanoyl-CoA + NAD+ + O2 → acetyl-CoA + butyryl-CoA + H+ + H2O2 + NADH in the peroxisome. Fatty Acid Beta Oxidation (C6->C4), Peroxisomal, encoded by ACAA1 and EHHADH and HSD17B4 and ACOX1. PMID 11356164.
- H2O + hexanoyl-CoA → CoA + H+ + Hexanoate (N-C6:0) in the peroxisome. Acylcoa Hydrolase, Peroxisome, no gene assigned. Closed in the default model.
- CoA + H2O + NAD+ + O2 + (6Z,9Z,12Z,15Z)-octadecatetraenoyl-CoA → acetyl-CoA + H+ + H2O2 + NADH + 4,7,10,13-Hexadecatetraenoyl Coenzyme A in the peroxisome. Fatty Acid Beta Oxidation (C18:4->C16:4), Peroxisomal, encoded by ACAA1 and EHHADH and HSD17B4 and ACOX1. PMID 20558530.
- O2 + 4,7,10,13-Hexadecatetraenoyl Coenzyme A → H2O2 + 2,4,7,10,13-Hexadecapentaenoyl Coenzyme A in the peroxisome. Fatty Acid Beta Oxidation (C16:4->C16:5), Peroxisomal, encoded by ACOX1. PMID 18536048, 17458872.
- H+ + NADPH + 2,4,7,10,13-Hexadecapentaenoyl Coenzyme A → NADP+ + 3,7,10,13-Hexadecatetraenoyl Coenzyme A in the peroxisome. Fatty Acid Beta Oxidation (C16:5->C16:4), Peroxisomal, encoded by DECR2. PMID 11514237.
- 3,7,10,13-Hexadecatetraenoyl Coenzyme A → 2,7,10,13-Hexadecatetraenoyl Coenzyme A in the peroxisome. Isomerization (C16:4), Peroxisomal, encoded by EHHADH or ECI2. PMID 1495956, 2303409, 10419495, 3582650.
- CoA + H2O + NAD+ + 2,7,10,13-Hexadecatetraenoyl Coenzyme A → acetyl-CoA + H+ + NADH + 5,8,11-Tetradecatrienoyl Coenzyme A in the peroxisome. Fatty Acid Beta Oxidation (C16:4->C14:3), Peroxisomal, encoded by ACAA1 and EHHADH and HSD17B4. PMID 7876265, 20558530.
- CoA + H2O + NAD+ + O2 + 5,8,11-Tetradecatrienoyl Coenzyme A → acetyl-CoA + H+ + H2O2 + NADH + 3,6,9-Dodecatrienoyl Coenzyme A in the peroxisome. Fatty Acid Beta Oxidation (C14:3->C12:3), Peroxisomal, encoded by ACAA1 and EHHADH and HSD17B4 and ACOX1. PMID 20558530.
- 3,6,9-Dodecatrienoyl Coenzyme A → 2,6,9-Dodecatrienoyl Coenzyme A in the peroxisome. Isomerization (C12:3), Peroxisomal, encoded by EHHADH or ECI2. PMID 1495956, 2303409, 10419495, 3582650.
- CoA + H2O + NAD+ + 2,6,9-Dodecatrienoyl Coenzyme A → acetyl-CoA + H+ + NADH + 4,7-Decadienoyl Coenzyme A in the peroxisome. Fatty Acid Beta Oxidation (C12:3->C10:2), Peroxisomal, encoded by ACAA1 and EHHADH and HSD17B4. PMID 20558530, 20064629.
- O2 + 4,7-Decadienoyl Coenzyme A → H2O2 + 2,4,7-Decatrienoyl Coenzyme A in the peroxisome. Fatty Acid Beta Oxidation (C10:2->C10:3), Peroxisomal, encoded by ACOX1. PMID 18536048, 17458872.
- H+ + NADPH + 2,4,7-Decatrienoyl Coenzyme A → NADP+ + 3,7-Decadienoyl Coenzyme A in the peroxisome. Fatty Acid Beta Oxidation (C10:3->C10:2), Peroxisomal, encoded by DECR2. PMID 11514237.
- 3,7-Decadienoyl Coenzyme A → 2,7-Decadienoyl Coenzyme A in the peroxisome. Isomerization (C10:2), Peroxisomal, encoded by EHHADH or ECI2. PMID 1495956, 2303409, 10419495, 3582650.
- CoA + H2O + NAD+ + 2,7-Decadienoyl Coenzyme A → acetyl-CoA + H+ + NADH + 5-Octenoyl Coenzyme A in the peroxisome. Fatty Acid Beta Oxidation (C10:2->C8:1), Peroxisomal, encoded by ACAA1 and EHHADH and HSD17B4. PMID 20558530.
- CoA + H2O + NAD+ + O2 + 5-Octenoyl Coenzyme A → acetyl-CoA + H+ + H2O2 + NADH + 3-Hexenoyl Coenzyme A in the peroxisome. Fatty Acid Beta Oxidation (C8:1->C6:1), Peroxisomal, encoded by ACAA1 and EHHADH and HSD17B4 and ACOX1. PMID 20558530.
- 3-Hexenoyl Coenzyme A → (2E)-hexenoyl-CoA in the peroxisome. Isomerization (C6:1), Peroxisomal, encoded by EHHADH or ECI2. PMID 1495956, 2303409, 10419495, 3582650.
- (2E)-hexenoyl-CoA + CoA + H2O + NAD+ → acetyl-CoA + butyryl-CoA + H+ + NADH in the peroxisome. Fatty Acid Beta Oxidation (C6:1->C4:0), Peroxisomal, encoded by ACAA1 and EHHADH and HSD17B4. PMID 20064629.
- (4Z,7Z,10Z,13Z,16Z)-docosapentaenoyl-CoA + O2 → H2O2 + 2,4,7,10,13,16-Docosahexenoyl Coenzyme A in the peroxisome. Fatty Acid Beta Oxidation (C22:5->C22:6), Peroxisomal, encoded by ACOX1. PMID 18536048, 17458872.
- H+ + NADPH + 2,4,7,10,13,16-Docosahexenoyl Coenzyme A → NADP+ + 3,7,10,13,16-Docosapentenoyl Coenzyme A in the peroxisome. Fatty Acid Beta Oxidation (C22:6->C22:5), Peroxisomal, encoded by DECR2. PMID 11514237.
- 3,7,10,13,16-Docosapentenoyl Coenzyme A → 2,7,10,13,16-Docosapentenoyl Coenzyme A in the peroxisome. Isomerization (C22:5), Peroxisomal, encoded by EHHADH or ECI2. PMID 1495956, 2303409, 10419495, 3582650.
- CoA + H2O + NAD+ + 2,7,10,13,16-Docosapentenoyl Coenzyme A → acetyl-CoA + H+ + NADH + 5,8,11,14-Eicosatetraenoyl Coenzyme A in the peroxisome. Fatty Acid Beta Oxidation (C22:5->C20:4), Peroxisomal, encoded by ACAA1 and EHHADH and HSD17B4. PMID 20064629.
- O2 + 5,8,11,14-Eicosatetraenoyl Coenzyme A → H2O2 + 2,5,8,11,14-Eicosapentaenoyl Coenzyme A in the peroxisome. Fatty Acid Beta Oxidation (C20:4->C20:5), Peroxisomal, encoded by ACOX1. PMID 18536048, 17458872.
- CoA + H2O + NAD+ + 2,5,8,11,14-Eicosapentaenoyl Coenzyme A → acetyl-CoA + H+ + NADH + 3,6,9,12-Octadecatetraenoyl Coenzyme A in the peroxisome. Fatty Acid Beta Oxidation (C20:5->C18:4), Peroxisomal, encoded by ACAA1 and EHHADH and HSD17B4. PMID 20064629.
- 3,6,9,12-Octadecatetraenoyl Coenzyme A → 2,6,9,12-Octadecatetraenoyl Coenzyme A in the peroxisome. Isomerization (C18:4), Peroxisomal, encoded by EHHADH or ECI2. PMID 1495956, 2303409, 10419495, 3582650.
- CoA + H2O + NAD+ + 2,6,9,12-Octadecatetraenoyl Coenzyme A → acetyl-CoA + H+ + NADH + 4,7,10-Hexadecatrienoyl Coenzyme A in the peroxisome. Fatty Acid Beta Oxidation (C18:4->C16:3), Peroxisomal, encoded by ACAA1 and EHHADH and HSD17B4. PMID 20064629.
- O2 + 4,7,10-Hexadecatrienoyl Coenzyme A → H2O2 + 2,4,7,10-Hexadecatetraenoyl Coenzyme A in the peroxisome. Fatty Acid Beta Oxidation (C16:3->C16:4), Peroxisomal, encoded by ACOX1. PMID 18536048, 17458872.
- H+ + NADPH + 2,4,7,10-Hexadecatetraenoyl Coenzyme A → NADP+ + 3,7,10-Hexadecatrienoyl Coenzyme A in the peroxisome. Fatty Acid Beta Oxidation (C16:4->C16:3), Peroxisomal, encoded by DECR2. PMID 11514237.
- 3,7,10-Hexadecatrienoyl Coenzyme A → 2,7,10-Hexadecatrienoyl Coenzyme A in the peroxisome. Isomerization (C16:3), Peroxisomal, encoded by EHHADH or ECI2. PMID 1495956, 2303409, 10419495, 3582650.
- CoA + H2O + NAD+ + 2,7,10-Hexadecatrienoyl Coenzyme A → acetyl-CoA + H+ + NADH + 5,8-Tetradecadienoyl Coenzyme A in the peroxisome. Fatty Acid Beta Oxidation (C16:3->C14:2), Peroxisomal, encoded by ACAA1 and EHHADH and HSD17B4. PMID 20558530.
- CoA + H2O + NAD+ + O2 + 5,8-Tetradecadienoyl Coenzyme A → acetyl-CoA + H+ + H2O2 + NADH + 3,6-Dodecadienoyl Coenzyme A in the peroxisome. Fatty Acid Beta Oxidation (C14:2->C12:2), Peroxisomal, encoded by ACAA1 and EHHADH and HSD17B4 and ACOX1. PMID 20558530.
- 3,6-Dodecadienoyl Coenzyme A → 2,6-Dodecadienoyl Coenzyme A in the peroxisome. Isomerization (C12:2), Peroxisomal, encoded by EHHADH or ECI2. PMID 1495956, 2303409, 10419495, 3582650.
- CoA + H2O + NAD+ + 2,6-Dodecadienoyl Coenzyme A → 4-cis-decenoyl-CoA + acetyl-CoA + H+ + NADH in the peroxisome. Fatty Acid Beta Oxidation (C12:2->C10:1), Peroxisomal, encoded by ACAA1 and EHHADH and HSD17B4. PMID 20558530.
- 4-cis-decenoyl-CoA + FAD → 2-trans-4-cis-decadienoyl-CoA + FADH2 in the peroxisome. RE1519X (EC 1.3.99.13), encoded by ACOX3 or ACOX1. PMID 10407780, 11356167, 8973539. Closed in the default model.
- 2-trans-4-cis-decadienoyl-CoA + H+ + NADPH → NADP+ + trans-3-decenoyl-CoA in the peroxisome. Fatty Acid Beta Oxidation (C10:2->C10:1), Peroxisomal, encoded by DECR2. PMID 11514237.
- 4-cis-decenoyl-CoA + O2 → 2-trans-4-cis-decadienoyl-CoA + H2O2 in the peroxisome. Fatty Acid Beta Oxidation (C10:1->C10:2), Peroxisomal, encoded by ACOX1. PMID 18536048, 17458872. Closed in the default model.
- (6Z,9Z,12Z,15Z,18Z,21Z)-tetracosahexaenoyl-CoA + CoA + H2O + NAD+ + O2 → (4Z,7Z,10Z,13Z,16Z,19Z)-docosahexaenoyl-CoA + acetyl-CoA + H+ + H2O2 + NADH in the peroxisome. Beta Oxidation of Long Chain Fatty Acid (EC 4.2.1.74), encoded by (ACAA1 and HSD17B4 and ACOX1) or (ACAA1 and EHHADH and ACOX1).
- (4Z,7Z,10Z,13Z,16Z,19Z)-docosahexaenoyl-CoA + CoA + H2O + NAD+ → acetyl-CoA + H+ + NADH + (5Z,8Z,11Z,14Z,17Z)-eicosapentaenoyl-CoA in the peroxisome. Beta Oxidation of Long Chain Fatty Acid (EC 4.2.1.74), encoded by (ACAA1 and HSD17B4 and ACOX1) or (ACAA1 and EHHADH and ACOX1).
- CoA + H2O + hexacosanoyl-CoA + NAD+ + O2 → acetyl-CoA + H+ + H2O2 + NADH + tetracosanoyl-CoA in the peroxisome. Beta Oxidation of Long Chain Fatty Acid (EC 4.2.1.74), encoded by (ACAA1 and HSD17B4 and ACOX1) or (ACAA1 and EHHADH and ACOX1).
- 2 CoA + 2 H2O + 2 NAD+ + 2 O2 + tetracosanoyl-CoA → 2 acetyl-CoA + eicosanoyl-CoA + 2 H+ + 2 H2O2 + 2 NADH in the peroxisome. Beta Oxidation of Long Chain Fatty Acid (EC 4.2.1.74), encoded by (ACAA1 and HSD17B4 and ACOX1) or (ACAA1 and EHHADH and ACOX1).
- CoA + eicosanoyl-CoA + H2O + NAD+ + O2 → acetyl-CoA + H+ + H2O2 + NADH + stearoyl-CoA in the peroxisome. Beta Oxidation of Long Chain Fatty Acid (EC 4.2.1.74), encoded by (ACAA1 and HSD17B4 and ACOX1) or (ACAA1 and EHHADH and ACOX1).
- CoA + H2O + NAD+ + O2 + stearoyl-CoA → acetyl-CoA + H+ + H2O2 + NADH + palmitoyl-CoA in the peroxisome. Beta Oxidation of Long Chain Fatty Acid (EC 2.3.1.16), encoded by (ACAA1 and HSD17B4 and ACOX1) or (ACAA1 and EHHADH and ACOX1).
- 4 CoA + 4 H2O + 4 NAD+ + 4 O2 + palmitoyl-CoA → 4 acetyl-CoA + 4 H+ + 4 H2O2 + 4 NADH + octanoyl-CoA in the peroxisome. Beta Oxidation of Long Chain Fatty Acid (EC 4.2.1.74), encoded by (ACAA1 and HSD17B4 and ACOX1) or (ACAA1 and EHHADH and ACOX1).
- L-carnitine + palmitoyl-CoA ⇌ CoA + L-palmitoylcarnitine in the peroxisome. Palmitoyl Coenzyme A:L-Carnitine O-Palmitoyltransferase (EC 2.3.1.21), encoded by CPT1A and CPT2. PMID 1735445, 1988962, 2355017, 6361812, 7892212.
- CoA + H2O + NAD+ + O2 + palmitoyl-CoA → acetyl-CoA + H+ + H2O2 + myristoyl-CoA + NADH in the peroxisome. Fatty Acid Beta Oxidation (C16->C14), Peroxisomal, encoded by ACAA1 and EHHADH and HSD17B4 and ACOX1. PMID 11411544, 7876265.
- CoA + H2O + myristoyl-CoA + NAD+ + O2 → acetyl-CoA + H+ + H2O2 + lauroyl-CoA + NADH in the peroxisome. Fatty Acid Beta Oxidation (C14->C12), Peroxisomal, encoded by ACAA1 and EHHADH and HSD17B4 and ACOX1. PMID 11411544.
- CoA + H2O + lauroyl-CoA + NAD+ + O2 → acetyl-CoA + decanoyl-CoA + H+ + H2O2 + NADH in the peroxisome. Fatty Acid Beta Oxidation (C12->C10), Peroxisomal, encoded by ACAA1 and EHHADH and HSD17B4 and ACOX1. PMID 11411544.
- CoA + decanoyl-CoA + H2O + NAD+ + O2 → acetyl-CoA + H+ + H2O2 + NADH + octanoyl-CoA in the peroxisome. Fatty Acid Beta Oxidation (C10->C8), Peroxisomal, encoded by ACAA1 and EHHADH and HSD17B4 and ACOX1. PMID 11411544.
- CoA + H2O + NAD+ + O2 + tetracosanoyl-CoA → acetyl-CoA + docosanoyl-CoA + H+ + H2O2 + NADH in the peroxisome. Fatty Acid Beta Oxidation (C24->C22), Peroxisomal, encoded by ACAA1 and EHHADH and HSD17B4 and ACOX1. PMID 2117919.
- CoA + docosanoyl-CoA + H2O + NAD+ + O2 → acetyl-CoA + eicosanoyl-CoA + H+ + H2O2 + NADH in the peroxisome. Fatty Acid Beta Oxidation (C22->C20), Peroxisomal, encoded by ACAA1 and EHHADH and HSD17B4 and ACOX1. PMID 11124748.
- heptadecanoylcarnitine [cytosol] ⇌ heptadecanoylcarnitine [mitochondria]. Heptadecanoate Transport into the Mitochondria (EC 1.1.1.88), encoded by SLC25A20. PMID 14598172.
- cholesterol + PC-LD pool → cholesterol-ester pool + 2-lysolecithin pool in the extracellular. Lecithin-Cholesterol Acyltransferase (EC 2.3.1.43), encoded by LCAT. PMID 11435418, 11966470.
- (6Z,9Z)-octadecadienoylcarnitine [cytosol] ⇌ (6Z,9Z)-octadecadienoylcarnitine [mitochondria]. Transport into the Mitochondria (Carnitine) (EC 4.4.1.5), encoded by SLC25A20.
- linoleic-carnitine [cytosol] ⇌ linoleic-carnitine [mitochondria]. Transport into the Mitochondria (Carnitine), encoded by SLC25A20.
- gamma-linolenoylcarnitine [cytosol] ⇌ gamma-linolenoylcarnitine [mitochondria]. Transport into the Mitochondria (Carnitine), encoded by SLC25A20.
- O-propanoylcarnitine [peroxisome] → O-propanoylcarnitine [cytosol]. Transport into the Cytosol from Peroxisome (Carnitine), no gene assigned. PMID 7654220.
- O-propanoylcarnitine [cytosol] ⇌ O-propanoylcarnitine [mitochondria]. Transport into the Mitochondria from Cytosol (Carnitine), encoded by SLC25A20. PMID 7654220.
- pentadecanoylcarnitine [cytosol] ⇌ pentadecanoylcarnitine [mitochondria]. Pentadecanoate Transport into the Mitochondria (EC 4.2.1.17), encoded by SLC25A20. PMID 14598172.
- (6Z,9Z,12Z,15Z)-octadecatetraenoylcarnitine [cytosol] ⇌ (6Z,9Z,12Z,15Z)-octadecatetraenoylcarnitine [mitochondria]. Transport into the Mitochondria (Carnitine) (EC 2.4.99.7), encoded by SLC25A20.
- (9Z,12Z,15Z,18Z,21Z)-tetracosapentaenoylcarnitine [cytosol] ⇌ (9Z,12Z,15Z,18Z,21Z)-tetracosapentaenoylcarnitine [mitochondria]. Transport into the Mitochondria (Carnitine), encoded by SLC25A20.
- (6Z,9Z,12Z,15Z,18Z)-tetracosapentaenoylcarnitine [cytosol] ⇌ (6Z,9Z,12Z,15Z,18Z)-tetracosapentaenoylcarnitine [mitochondria]. Transport into the Mitochondria (Carnitine) (EC 3.6.1.15), encoded by SLC25A20.
- (9Z,12Z,15Z,18Z)-tetracosatetraenoylcarnitine [cytosol] ⇌ (9Z,12Z,15Z,18Z)-tetracosatetraenoylcarnitine [mitochondria]. Transport into the Mitochondria (Carnitine), encoded by SLC25A20.
- (5Z,8Z,11Z,14Z,17Z)-eicosapentaenoylcarnitine [cytosol] ⇌ (5Z,8Z,11Z,14Z,17Z)-eicosapentaenoylcarnitine [mitochondria]. Transport into the Mitochondria (Carnitine) (EC 1.11.1.7), encoded by SLC25A20.
- tetradecenoylcarnitine(5) [cytosol] ⇌ tetradecenoylcarnitine(5) [mitochondria]. Transport into the Mitochondria (Carnitine) (EC 2.7.1.28), encoded by SLC25A20.
- L-carnitine + linoleoyl-CoA → CoA + linoleic-carnitine in the peroxisome. Palmitoyl Coenzyme A:L-Carnitine O-Palmitoyltransferase (EC 2.3.1.21), encoded by CPT1A and CPT2. PMID 1735445, 1988962, 2355017, 6361812, 7892212.
- ATP + CoA + palmitolate → AMP + PPi + (2E)-hexadecenoyl-CoA in the endoplasmic reticulum. Long-Chain-Fatty-Acid---Coa Ligase (EC 6.2.1.3), encoded by ACSL4 or ACSL3 or ACSBG2 or SLC27A2 or ACSL1 or ACSL6 or ACSL5. PMID 8584017.
- ATP + CoA + palmitolate → AMP + PPi + (2E)-hexadecenoyl-CoA in the cytosol. Long-Chain-Fatty-Acid---Coa Ligase (EC 6.2.1.3), encoded by ACSL4 or ACSL3 or ACSBG2 or SLC27A2 or ACSL1 or ACSL6 or ACSL5. PMID 8584017. Closed in the default model.
- ATP + CoA + 8 H+ + stearidonic acid → AMP + PPi + stearoyl-CoA in the endoplasmic reticulum. Long-Chain-Fatty-Acid---Coa Ligase (EC 6.2.1.3), encoded by ACSL4 or ACSL3 or ACSBG2 or SLC27A2 or ACSL1 or ACSL6 or ACSL5. PMID 8584017.
- ATP + CoA + linolenate → AMP + gamma-linolenoyl-CoA + PPi in the endoplasmic reticulum. Long-Chain-Fatty-Acid---Coa Ligase (EC 6.2.1.3), encoded by ACSL4 or ACSL3 or ACSBG2 or SLC27A2 or ACSL1 or ACSL6 or ACSL5. PMID 8584017. Closed in the default model.
- 3-oxooleoyl-CoA + CoA → acetyl-CoA + palmitoleoyl-CoA in the mitochondria. Long-Chain-Acyl Coenzyme A Dehydrogenase (EC 2.3.1.86), encoded by (HADHB and ACAA2) or (ACAA1 and HADHB).
- FAD + linoleoyl-CoA → FADH2 + trans,cis,cis-2,9,12-octadecatrienoyl-CoA in the peroxisome. RE1516X (EC 1.3.99.13), encoded by ACOX3 or ACOX1. PMID 10407780, 11356167, 8973539. Closed in the default model.
- cis,cis-palmito-7,10-dienoyl-CoA + FAD ⇌ FADH2 + trans,cis,cis-2,7,10-hexadecatrienoyl-CoA in the peroxisome. RE1517X (EC 1.3.99.13), encoded by ACOX3 or ACOX1. PMID 10407780, 11356167, 8973539.
- cis,cis-myristo-5,8-dienoyl-CoA + FAD → FADH2 + trans-2-cis,cis-5,8-tetradecatrienoyl-CoA in the peroxisome. RE1518X (EC 1.3.99.13), encoded by ACOX3 or ACOX1. PMID 10407780, 11356167, 8973539. Closed in the default model.
- ATP + CoA + palmitolate → AMP + palmitoleoyl-CoA + PPi in the mitochondria. Long-Chain-Fatty-Acid- Coenzyme A Ligase (EC 6.2.1.3), encoded by ACSL4 or ACSL3 or ACSL1 or ACSL6 or ACSL5. PMID 10479480, 9784915. Closed in the default model.
- FAD + palmitoleoyl-CoA → FADH2 + trans,cis-hexadeca-2,9-dienoyl-CoA in the peroxisome. RE2913X (EC 1.3.99.3), encoded by ACOX3 or ACOX1. PMID 1047780, 11135616, 8973539. Closed in the default model.
- (7Z)-tetradecenoyl-CoA + FAD ⇌ FADH2 + trans,cis-myristo-2,7-dienoyl-CoA in the peroxisome. RE2914X (EC 1.3.99.3), encoded by ACOX3 or ACOX1. PMID 1047780, 11135616, 8973539.
- cis,cis-myristo-5,8-dienoyl-CoA + O2 → H2O2 + trans-2-cis,cis-5,8-tetradecatrienoyl-CoA in the mitochondria. Acyl Coenzyme A Oxidase (EC 1.3.3.6), encoded by ACOX1. PMID 10407780, 7775433. Closed in the default model.
- trans-2-cis,cis-5,8-tetradecatrienoyl-CoA ⇌ (3E,5Z,8Z)-Tetradecatrienoyl Coenzyme A in the mitochondria. Dodecenoyl Coenzyme A Isomerase (EC 5.3.3.8), encoded by EHHADH or ECI1 or ECI2. PMID 10407780, 7775433.
- (3E,5Z,8Z)-Tetradecatrienoyl Coenzyme A ⇌ Trans-2-Cis,Cis-4,8-Tetradecatrienoyl Coenzyme A in the mitochondria. RE3000M (EC 2.3.1.16), encoded by ECH1. PMID 10407780, 7775433.
- H+ + NADPH + Trans-2-Cis,Cis-4,8-Tetradecatrienoyl Coenzyme A ⇌ NADP+ + Trans-3-Cis-8-Tetradecadienoyl Coenzyme A in the mitochondria. 2,4-Dienoyl Coenzyme A Reductase (NADPH) (EC 1.3.1.34), encoded by DECR1. PMID 10407780, 7775433.
- Trans-2-Cis-8-Tetradecadienoyl Coenzyme A ⇌ Trans-3-Cis-8-Tetradecadienoyl Coenzyme A in the mitochondria. Dodecenoyl Coenzyme A Isomerase (EC 5.3.3.8), encoded by EHHADH or ECI1 or ECI2. PMID 10407780, 7775433.
- H2O + Trans-2-Cis-8-Tetradecadienoyl Coenzyme A ⇌ (3S)-3-Hydroxy-Cis-8-Tetradecenoyl Coenzyme A in the mitochondria. Enoyl Coenzyme A Hydratase (EC 4.2.1.17), encoded by HADHA or EHHADH or ECHS1 or HADHB. PMID 10407780, 7775433.
- NAD+ + (3S)-3-Hydroxy-Cis-8-Tetradecenoyl Coenzyme A ⇌ H+ + NADH + 3-Oxo-Cis-8-Tetradecenoyl Coenzyme A in the mitochondria. 3-Hydroxyacyl Coenzyme A Dehydrogenase (EC 1.1.1.35), encoded by HSD17B10 or EHHADH or HSD17B4 or HADH. PMID 10407780, 7775433.
- ATP + CoA + phytanic acid ⇌ AMP + PPi + 3(S)-Phytanoyl Coenzyme A in the peroxisome. Phytanate- Coenzyme A Ligase (EC 6.2.1.24), encoded by SLC27A2. PMID 11356164.
- AKG + O2 + 3(S)-Phytanoyl Coenzyme A → CO2 + succinate + 3(S)-2-Hydroxyphytanoyl Coenzyme A in the peroxisome. Phytanoyl Coenzyme A Dioxygenase (EC 1.14.11.18), encoded by PHYH. PMID 8954107.
- 3(S)-2-Hydroxyphytanoyl Coenzyme A ⇌ 2(S)-pristanal + formyl-CoA in the peroxisome. RE3072X (EC 1.2.1.3), encoded by HACL1. PMID 10468558.
- 2(S)-pristanal + H2O + NAD+ ⇌ 2 H+ + NADH + pristanic acid in the peroxisome. Long-Chain-Aldehyde Dehydrogenase (EC 1.2.1.48), no gene assigned. PMID 11356164, 9662422.
- ATP + CoA + pristanic acid → (2S)-pristanoyl-CoA + AMP + PPi in the peroxisome. Long-Chain-Fatty-Acid- Coenzyme A Ligase (EC 6.2.1.3), encoded by ACSL4 or ACSL3 or SLC27A2 or ACSL1 or ACSL6 or ACSL5. PMID 11060359, 11356164. Closed in the default model.
- ATP + CoA + pristanic acid → AMP + PPi + Pristanoyl Coenzyme A in the peroxisome. Fatty Acid Activation (C15), Peroxisomal, encoded by SLC27A2. PMID 11591435, 10198260.
- 3 CoA + 3 H2O + 3 NAD+ + 2 O2 + Pristanoyl Coenzyme A → acetyl-CoA + 5 H+ + 2 H2O2 + 3 NADH + 2 propanoyl-CoA + 4,8-Dimethylnonanoyl Coenzyme A in the peroxisome. Peroxisomal Lumped Long Chain Fatty Acid Oxidation (EC 3.1.4.17), encoded by ACAA1 and ACOX3 and EHHADH and HSD17B4. PMID 11591435, 12814641, 15599942, 1679347, 7487879, 8188243.
- L-carnitine + 4,8-Dimethylnonanoyl Coenzyme A ⇌ CoA + 4,8-dimethylnonanoylcarnitine in the peroxisome. Carnitine Dimethyl Nonanoyl Transferase, Revsible, Peroxisomal (EC 2.3.1.7), encoded by CROT or CRAT. PMID 15464416, 7829107.
- H2O + Pristanoyl Coenzyme A → CoA + H+ + pristanic acid in the peroxisome. Peroxisomal Acyl Coenzyme A Thioesterase, encoded by ACOT2. PMID 10944470.
- CoA + H2O + NAD+ + O2 + Pristanoyl Coenzyme A → 4,8,12-trimethyltridecanoyl-CoA + H+ + H2O2 + NADH + propanoyl-CoA in the peroxisome. Fatty Acid Beta Oxidation (C15Br->C13Br), Peroxisomal, encoded by ACAA1 and ACOX3 and EHHADH and HSD17B4. PMID 11591435.
- 4,8,12-trimethyltridecanoyl-CoA + CoA + H2O + NAD+ + O2 → acetyl-CoA + H+ + H2O2 + NADH + 2,6,10-Trimethyl Undecanoyl Coenzyme A in the peroxisome. Fatty Acid Beta Oxidation (C13Br->C11Br), Peroxisomal, encoded by ACAA1 and ACOX3 and EHHADH and HSD17B4. PMID 11591435.
- CoA + H2O + NAD+ + O2 + 2,6,10-Trimethyl Undecanoyl Coenzyme A → H+ + H2O2 + NADH + propanoyl-CoA + 4,8-Dimethylnonanoyl Coenzyme A in the peroxisome. Fatty Acid Beta Oxidation (C11Br->C9Br), Peroxisomal, encoded by ACAA1 and ACOX3 and EHHADH and HSD17B4. PMID 11591435.
- (6Z,9Z,12Z,15Z)-octadecatetraenoyl-CoA + H+ + malonyl-CoA → CO2 + CoA + 3-keto-eicosa-8,11,14,17-all-cis-tetraenoyl-CoA in the endoplasmic reticulum. RE3110R (EC 3.3.2.9), encoded by ELOVL5 or ELOVL1 or ELOVL6 or ELOVL2. PMID 10970790.
- H+ + NADPH + 3-keto-eicosa-8,11,14,17-all-cis-tetraenoyl-CoA ⇌ NADP+ + 3(S)-hydroxy-all-cis-8,11,14,17-eicosatetraenoyl-CoA in the endoplasmic reticulum. RE3112R (EC 3.1.3.59), encoded by ELOVL1. PMID 10970790.
- 3(S)-hydroxy-all-cis-8,11,14,17-eicosatetraenoyl-CoA ⇌ H2O + eicosa-(2E,8Z,11Z,14Z,17Z)-pentaenoyl-CoA in the endoplasmic reticulum. RE3113R, encoded by ELOVL1. PMID 10970790.
- H+ + NADPH + eicosa-(2E,8Z,11Z,14Z,17Z)-pentaenoyl-CoA ⇌ (8Z,11Z,14Z,17Z)-eicosatetraenoyl-CoA + NADP+ in the endoplasmic reticulum. RE3106R, encoded by ELOVL1. PMID 10970790.
- (8Z,11Z,14Z,17Z)-eicosatetraenoyl-CoA + H+ + malonyl-CoA → CO2 + CoA + 3-oxo-docosa-10,13,16,19-all-cis-tetraenoyl-CoA in the endoplasmic reticulum. RE3170R, encoded by ELOVL5 or ELOVL1 or ELOVL6 or ELOVL2. PMID 10970790.
- H+ + NADPH + 3-oxo-docosa-10,13,16,19-all-cis-tetraenoyl-CoA ⇌ NADP+ + 3(S)-hydroxy-docosa-10,13,16,19-all-cis-tetraenoyl-CoA in the endoplasmic reticulum. RE3171R (EC 6.2.1.3), encoded by ELOVL1. PMID 10970790.
- 3(S)-hydroxy-docosa-10,13,16,19-all-cis-tetraenoyl-CoA ⇌ H2O + trans,cis,cis,cis,cis-2,10,13,16,19-docosapentaenoyl-CoA in the endoplasmic reticulum. RE3172R, encoded by ELOVL1. PMID 10970790.
- H+ + NADPH + trans,cis,cis,cis,cis-2,10,13,16,19-docosapentaenoyl-CoA ⇌ 10,13,16,19-docosatetraenoyl-CoA + NADP+ in the endoplasmic reticulum. RE3169R (EC 1.1.1.35), encoded by ELOVL1. PMID 10970790.
- 10,13,16,19-docosatetraenoyl-CoA + H+ + malonyl-CoA → CO2 + CoA + 3-oxo-tetracosa-12,15,18,21-all-cis-tetraenoyl-CoA in the endoplasmic reticulum. RE3174R, encoded by ELOVL5 or ELOVL1 or ELOVL6 or ELOVL2. PMID 10970790.
- H+ + NADPH + 3-oxo-tetracosa-12,15,18,21-all-cis-tetraenoyl-CoA ⇌ NADP+ + 3(S)-hydroxy-tetracosa-12,15,18,21-all-cis-tetraenoyl-CoA in the endoplasmic reticulum. RE3175R, encoded by ELOVL1. PMID 10970790.
- 3(S)-hydroxy-tetracosa-12,15,18,21-all-cis-tetraenoyl-CoA ⇌ H2O + trans,cis,cis,cis,cis-2,12,15,18,21-tetracosapentaenoyl-CoA in the endoplasmic reticulum. RE3176R, encoded by ELOVL1. PMID 10970790.
- H+ + NADPH + trans,cis,cis,cis,cis-2,12,15,18,21-tetracosapentaenoyl-CoA ⇌ 12,15,18,21-tetracosatetraenoyl-CoA + NADP+ in the endoplasmic reticulum. RE3173R, encoded by ELOVL1. PMID 10970790.